Exchange and demand reactions in Secundilactobacillus paracollinoides DSM 15502 = JCM 11969
Subsystem of Lactobacillus paracollinoides DSM 15502 = JCM 11969 (Tjmoutinho/Lactobacillus), a genome-scale metabolic model of Secundilactobacillus paracollinoides DSM 15502 = JCM 11969. It holds 99 reactions.

Boundary reactions, extracellular, both ways: H+; L-methionine R-oxide; Pb; Glycine; L-alanylglycine; ala-L-Thr-L; ala-L-glu-L; Salicin; Cd2+; GLUM; D-Fructose; Glycerol-3-phosphate; H2O; L-Glutamate; Na+; Cu2+; D-Mannitol; Cys-Gly; GLCN; NH3; L-Arginine; Ornithine; Ni2+; Fe2+; Maltose; Glycerol; Gly-Met; Phosphate; L-Methionine; Choline sulfate; Zn2+; Choline; ala-L-asp-L; D-Glucose; Sucrose; Dulcose; Gly-Phe; D-Serine; L-Serine; Xylose; D-Methionine; N-Acetyl-D-glucosamine; Butyro-betaine; Gly-Cys; Ursin; XAN; Gly-Gln; Allantoin; Riboflavin; Sorbitol; D-Alanine; Galactose; Cytosine; Mg; L-Malate; D-Mannose; Thiamin; L-Lysine; BET; Gly-Tyr; fe3; Mn2+; Co2+; ARSENOBETAINE; L-Methionine S-oxide; Cl-; 2-Oxoglutarate; Hg2+; Ala-Leu; gly-asp-L; TRHL; HYXN; crotonobetaine; gly-pro-L; Gly-Leu; BIOT; O2; gly-glu-L; Ala-Gln; Uracil; met-L-ala-L; gly-asn-L; K+; LACT; Ala-His; CO2; L-Isoleucine; Folate; Menaquinone 7; Ca2+; Spermidine; ocdca; CoA; Cobinamide; Heme; L-Tryptophan; Nicotinamide ribonucleotide; Sulfate.
Boundary reactions, cytosol, both ways: Biomass.